A KEGG organism pathway
Organism: Chlamydia trachomatis A2497 (Prokaryotes > Bacteria > Chlamydiota > Chlamydia)
Derived from the reference map by orthology, which does not show that the pathway is active here.

## Reactions
  Phenol => 4-Hydroxybenzoate. 4-Hydroxybenzoate <=> Phenol + CO2 (R01238, EC 4.1.1.61). Catalysed by flavin prenyltransferase: CTR_2141.

Name of this pathway: Degradation of aromatic compounds - Chlamydia trachomatis A2497
KEGG pathway cty01220
Class: Pathway map
